Tryptophan metabolism - Sulfurospirillum diekertiae JPD-1
KEGG pathway sulj00380
Organism: Sulfurospirillum diekertiae JPD-1 (Prokaryotes > Bacteria > Campylobacterota > Sulfurospirillum)
Derived from the reference map by orthology, which does not show that the pathway is active here.
Class: Metabolism > Amino acid metabolism

[Reactions]
- L-Formylkynurenine => L-Kynurenine. L-Formylkynurenine + H2O <=> Formate + L-Kynurenine (R01959, EC 3.5.1.9). Catalysed by arylformamidase: SJPD1_0751.
- Indole-3-acetaldehyde => Indole-3-acetate. Indole-3-acetaldehyde + NAD+ + H2O <=> Indole-3-acetate + NADH + H+ (R02678, EC 1.2.1.3). Catalysed by aldehyde dehydrogenase (NAD+): SJPD1_0185.
- 3-Indoleacetonitrile => Indole-3-acetate. 3-Indoleacetonitrile + 2 H2O <=> Indole-3-acetate + Ammonia (R03093, EC 3.5.5.1). Catalysed by nitrilase: SJPD1_0596.
- Formylanthranilate => Anthranilate. Formylanthranilate + H2O <=> Formate + Anthranilate (R00988, EC 3.5.1.9). Catalysed by arylformamidase: SJPD1_0751.
- 5-Hydroxy-N-formylkynurenine => 5-Hydroxykynurenine. 5-Hydroxy-N-formylkynurenine + H2O <=> 5-Hydroxykynurenine + Formate (R04911, EC 3.5.1.9). Catalysed by arylformamidase: SJPD1_0751.
- 5-Hydroxyindoleacetaldehyde => 5-Hydroxyindoleacetate. 5-Hydroxyindoleacetaldehyde + NAD+ + H2O <=> 5-Hydroxyindoleacetate + H+ + NADH (R04903, EC 1.2.1.3). Catalysed by aldehyde dehydrogenase (NAD+): SJPD1_0185.
